One subsystem of EMBL GEMs Coprococcus comes ATCC 27758, a genome-scale metabolic model of Coprococcus comes ATCC 27758: 3 reactions and 3 genes.
The model file names no subsystems; reactions are grouped by the subsystem or pathway that their identifiers have in BiGG, VMH, KEGG or MetaCyc, so a group may be only a fragment of its pathway.

1. HSDx, EC 1.1.1.3
   L-Homoserine + NAD+ <-> L-Aspartate 4-semialdehyde + H+ + NADH  (cytosol)
   Genes: NQ556_RS11165 [WP_008374507_1]

2. L-allo-Threonine Aldolase, EC 4.1.2.5
   L-Allo-threonine -> Acetaldehyde + Glycine  (cytosol)
   Genes: NQ556_RS04215 [WP_008372062_1]

3. Threonine aldolase, EC 4.1.2.5
   L-Threonine -> Acetaldehyde + Glycine  (cytosol)
   Genes: NQ556_RS04215 [WP_008372062_1] or NQ556_RS11380 [WP_008374402_1]

Genes: NQ556_RS11165, NQ556_RS04215, NQ556_RS11380

Subsystem: Glycine, serine, alanine, and threonine metabolism